One subsystem of AGORA2 Clostridium sp SY8519, a genome-scale metabolic model of Clostridium sp SY8519, version 2.01: 52 reactions and 22 genes.

reaction | equation | compartment | EC | gene rule | PMID
N-acetylmuramoyl-L-alanine amidase | N-Acetyl-D-muramoyl-L-alanine + Water -> N-Acetyl-D-muramoate + L-alanine | cytosol | 3.5.1.28 | 1042156.7.peg.1133 | -
UDP-N-acetylmuramoyl-L-alanine synthetase | L-alanine + ATP + UDP-N-acetylmuramate -> ADP + proton + hydrogenphosphate + UDP-N-acetylmuramoyl-L-alanine | cytosol | 6.3.2.8 | 1042156.7.peg.1227 | -
UDP-N-acetylmuramoyl-L-alanyl-D-glutamate synthetase | ATP + D-Glutamate + UDP-N-acetylmuramoyl-L-alanine -> ADP + proton + hydrogenphosphate + UDP-N-acetylmuramoyl-L-alanyl-D-glutamate | cytosol | 6.3.2.9 | 1042156.7.peg.257 | -
UDP-N-acetylmuramoyl-L-alanyl-D-glutamyl-meso-2,6-diaminopimelate synthetase | meso-2,6-Diaminoheptanedioate + ATP + UDP-N-acetylmuramoyl-L-alanyl-D-glutamate -> ADP + proton + hydrogenphosphate + UDP-N-acetylmuramoyl-L-alanyl-D-gamma-glutamyl-meso-2,6-diaminopimelate | cytosol | 6.3.2.13 | 1042156.7.peg.101 | -
UDP-N-acetylmuramoyl-L-alanyl-D-glutamyl-meso-2,6-diaminopimeloyl-D-alanyl-D-alanine synthetase | D-Alanyl-D-alanine + ATP + UDP-N-acetylmuramoyl-L-alanyl-D-gamma-glutamyl-meso-2,6-diaminopimelate -> ADP + proton + hydrogenphosphate + UDP-N-acetylmuramoyl-L-alanyl-D-glutamyl-meso-2,6-diaminopimeloyl-D-alanyl-D-alanine | cytosol | 6.3.2.15 | 1042156.7.peg.936 | -
phospho-N-acetylmuramoyl-pentapeptide-transferase (meso-2,6-diaminopimelate) | Undecaprenyl phosphate + UDP-N-acetylmuramoyl-L-alanyl-D-glutamyl-meso-2,6-diaminopimeloyl-D-alanyl-D-alanine -> Undecaprenyl-diphospho-N-acetylmuramoyl-L-alanyl-D-glutamyl-meso-2,6-diaminopimeloyl-D-alanyl-D-alanine + UMP | cytosol | 2.7.8.13 | 1042156.7.peg.258 | -
UDP-N-acetylglucosamine-N-acetylmuramyl-(pentapeptide)pyrophosphoryl-undecaprenol N-acetylglucosamine transferase | UDP-N-acetyl-alpha-D-glucosamine(2-) + Undecaprenyl-diphospho-N-acetylmuramoyl-L-alanyl-D-glutamyl-meso-2,6-diaminopimeloyl-D-alanyl-D-alanine -> proton + Undecaprenyl-diphospho-N-acetylmuramoyl-(N-acetylglucosamine)-L-ala-D-glu-meso-2,6-diaminopimeloyl-D-ala-D-ala + UDP | cytosol | 2.4.1.227 | 1042156.7.peg.800 | -
glutamine synthetase (uaagmda) | ATP + Ammonium + Undecaprenyl-diphospho-N-acetylmuramoyl-(N-acetylglucosamine)-L-ala-D-glu-meso-2,6-diaminopimeloyl-D-ala-D-ala -> ADP + proton + hydrogenphosphate + Undecaprenyl-diphospho-N-acetylmuramoyl-(N-acetylglucosamine)-L-alanyl-D-glutaminyl-meso-2,6-diaminopimeloyl-D-alanyl-D-alanine | cytosol | 6.3.1.2 | 1042156.7.peg.391 | -
Peptidoglycan subunit synthesis | Peptidoglycan polymer (n-1 subunits) + proton + Undecaprenyl-diphospho-N-acetylmuramoyl-(N-acetylglucosamine)-L-ala-D-glu-meso-2,6-diaminopimeloyl-D-ala-D-ala -> Peptidoglycan polymer (n subunits) + Carbon dioxide + Undecaprenyl diphosphate | cytosol | - | 1042156.7.peg.927 or 1042156.7.peg.1395 | -
undecaprenyl-diphosphatase | Water + Undecaprenyl diphosphate -> proton + hydrogenphosphate + Undecaprenyl phosphate | cytosol | 3.6.1.27 | 1042156.7.peg.2481 | -
UDP-N-acetylglucosamine:undecaprenylphosphate N-acetylglucosamine -1-phosphate transferase | UDP-N-acetyl-alpha-D-glucosamine(2-) + Undecaprenyl phosphate -> UMP + Undecaprenyl diphospho N-acetyl-glucosamine | cytosol | 2.7.8.33 | - | -
Minor teichoic acid synthesis (n=30) | Water + 30 UDP-N-acetyl-D-galactosamine(2-) + 30 UDPglucose <-> minor teichoic acid (acetylgalactosamine glucose phosphate, n=30) + 30 UDP + 30 UMP | cytosol | - | - | -
phospho-N-acetylmuramoyl-pentapeptide-transferase (gamma-glutamate) | UDP-N-acetylmuramoyl-L-alanyl-gamma-D-glutamyl-L-lysyl-D-alanyl-D-alanine + Undecaprenyl phosphate -> Undecaprenyl-diphospho-N-acetylmuramoyl-L-alanyl-gamma-D-glutamyl-L-lysyl-D-alanyl-D-alanine + UMP | cytosol | 2.7.8.13 | 1042156.7.peg.258 | -
UDP-N-acetylglucosamine-N-acetylmuramyl-(pentapeptide)pyrophosphoryl-undecaprenol N-acetylglucosamine transferase | Undecaprenyl-diphospho-N-acetylmuramoyl-L-alanyl-gamma-D-glutamyl-L-lysyl-D-alanyl-D-alanine + UDP-N-acetyl-alpha-D-glucosamine(2-) -> proton + Undecaprenyl-diphospho-N-acetylmuramoyl-(N-acetylglucosamine)-L-alanyl-gamma-D-glutamyl-L-lysyl-D-alanyl-D-alanine + UDP | cytosol | 2.4.1.227 | 1042156.7.peg.800 | -
glutamine synthetase (uaaGgla) | ATP + Ammonium + Undecaprenyl-diphospho-N-acetylmuramoyl-(N-acetylglucosamine)-L-alanyl-gamma-D-glutamyl-L-lysyl-D-alanyl-D-alanine -> ADP + proton + hydrogenphosphate + Undecaprenyl-diphospho-N-acetylmuramoyl-(N-acetylglucosamine)-L-alanyl-D-isoglutaminyl-L-lysyl-D-alanyl-D-alanine | cytosol | 6.3.1.2 | 1042156.7.peg.391 | -
Teichoic acid D-alanine substituted export | Peptidoglycan polymer (n-1 subunits) + Prenol-45n teichoic acid-alanine substituted <-> glycerol teichoic acid (n=45), linked, D-ala substituted + Undecaprenyl phosphate | cytosol | - | - | -
Teichoic acid glucose substituted export | Peptidoglycan polymer (n-1 subunits) + Prenol-45n teichoic acid-glucose substituted <-> glycerol teichoic acid (n=45), linked, glucose substituted + Undecaprenyl phosphate | cytosol | - | - | -
Teichoic acid unsubstituted export | Peptidoglycan polymer (n-1 subunits) + Prenol-45n teichoic acid <-> glycerol teichoic acid (n=45), linked, unsubstituted + Undecaprenyl phosphate | cytosol | - | - | -
CDP-glycerol polyglycerophosphate glycerophosphotransferase | N-Acetyl-beta-D-mannosaminyl-1,4-N-acetyl-D- glucosaminyldiphosphoundecaprenol + 45 CDPglycerol <-> 45 CMP + 45 proton + Prenol-45n teichoic acid | cytosol | - | - | -
D-alanine-polyphosphoribitol ligase | 45 D-alanine + 45 ATP + Prenol-45n teichoic acid -> 45 AMP + 45 Water + 45 Diphosphate + Prenol-45n teichoic acid-alanine substituted | cytosol | - | 1042156.7.peg.1663 and 1042156.7.peg.1665 and 1042156.7.peg.1666 and 1042156.7.peg.1664 | -
Polyglycerol-phosphate alpha-glucosyltransferase | Prenol-45n teichoic acid + 45 UDPglucose <-> 45 proton + Prenol-45n teichoic acid-glucose substituted + 45 UDP | cytosol | - | - | -
glucosamine-1-phosphate N-acetyltransferase | Acetyl-CoA + D-Glucosamine 1-phosphate -> N-Acetyl-D-glucosamine 1-phosphate + Coenzyme A + proton | cytosol | 2.3.1.157 | 1042156.4.2502_4_5.peg | -
glutamine synthetase (uaaAgld) | ATP + Ammonium + Undecaprenyl-diphospho-N-acetylmuramoyl-(N-acetylglucosamine)-L-alanyl-D-glutamyl-L-lysyl-D-alanyl-D-alanine -> ADP + proton + hydrogenphosphate + Undecaprenyl-diphospho-N-acetylmuramoyl-(N-acetylglucosamine)-L-alanyl-D-glutaminyl-L-lysyl-D-alanyl-D-alanine | cytosol | 6.3.1.2 | 1042156.7.peg.391 | -
Hexadecanoyl(palmitoyl)-glycerol-3-phosphate O-acyltransferase | Glycerol 3-phosphate + fa6coa,Iso-C16:0 CoA Isohexadecanoyl-CoA <-> 1-hexadecanoyl-sn-glycerol 3-phosphate + Coenzyme A | cytosol | - | 1042156.7.peg.2227 and 1042156.7.peg.2199 | -
isoheptadecanoyl-UDP-glucosyltransferase (monoglucosyl) | 1,2-Diisoheptadecanoyl-sn-glycerol + UDPglucose <-> proton + Monoglucosyl-1,2 diisoheptadecanoylglycerol + UDP | cytosol | - | - | -
isoheptadecanoyl-UDP-glucosyltransferase (diglucosyl) | Monoglucosyl-1,2 diisoheptadecanoylglycerol + UDPglucose <-> Diglucosyl-1,2 diisoheptadecanoylglycerol + proton + UDP | cytosol | - | - | -
isoheptadecanoyl-lipoteichoic acid synthesis (n=24), linked, unsubstituted | 24 CDPglycerol + Diglucosyl-1,2 diisoheptadecanoylglycerol <-> 24 CMP + 24 proton + Isoheptadecanoyllipoteichoic acid (n=24), linked, unsubstituted | cytosol | 2.7.8.12 | - | -
Isoheptadecanoyl-lipoteichoic acid synthesis n=24 linked glucose substituted | Isoheptadecanoyllipoteichoic acid (n=24), linked, unsubstituted + 24 UDPglucose <-> 24 proton + Isoheptadecanoyllipoteichoic acid (n=24), linked, glucose substituted + 24 UDP | cytosol | - | - | -
Isoheptadecanoyl-lipoteichoic acid synthesis n=24 unlinked D-alanine substituted | 24 D-alanine + 24 ATP + Isoheptadecanoyllipoteichoic acid (n=24), linked, unsubstituted -> 24 AMP + 24 Water + Isoheptadecanoyllipoteichoic acid (n=24), linked, D-alanine substituted + 24 Diphosphate | cytosol | - | 1042156.7.peg.1663 | -
isoheptadecanoyl-lipoteichoic acid synthesis (n=24), linked, N-acetylglucosamine substituted | Isoheptadecanoyllipoteichoic acid (n=24), linked, unsubstituted + 24 UDP-N-acetyl-alpha-D-glucosamine(2-) <-> 24 proton + Isoheptadecanoyllipoteichoic acid (n=24), linked, N-acetyl-D-glucosamine + 24 UDP | cytosol | 2.7.8.- | - | -
phosphoglucosamine mutase | D-Glucosamine 1-phosphate <-> D-Glucosamine 6-phosphate | cytosol | 5.4.2.10 | 1042156.4.1221_3.peg or 1042156.4.201_3.peg | -
Stearoyl-glycerol-3-phosphate O-acyltransferase | Glycerol 3-phosphate + Stearoyl-CoA (n-C18:0CoA) -> 1-octadecanoyl-sn-glycerol 3-phosphate + Coenzyme A | cytosol | - | 1042156.7.peg.2227 and 1042156.7.peg.2199 | -
Stearoyl-UDP-glucosyltransferase monoglucosyl | 1,2-Diacyl-sn-glycerol (dioctadecanoyl, n-C18:0) + UDPglucose -> proton + Monoglucosyl-1,2 distearoylglycerol + UDP | cytosol | - | - | -
Stearoyl-UDP-glucosyltransferase diglucosyl | Monoglucosyl-1,2 distearoylglycerol + UDPglucose -> Diglucosyl-1,2 distearoylglycerol + proton + UDP | cytosol | - | - | -
stearoyl-lipoteichoic acid synthesis (n=24), linked, unsubstituted | 24 CDPglycerol + Diglucosyl-1,2 distearoylglycerol <-> 24 CMP + 24 proton + Stearoyllipoteichoic acid (n=24), linked, unsubstituted | cytosol | 2.7.8.12 | - | -
Stearoyl-lipoteichoic acsd synthesis n=24 linked glucose substituted | Stearoyllipoteichoic acid (n=24), linked, unsubstituted + 24 UDPglucose <-> 24 proton + Stearoyllipoteichoic acid (n=24), linked, glucose substituted + 24 UDP | cytosol | - | - | -
Stearoyl-lipoteichoic acid synthesis n=24 unlinked D-alanine substituted | 24 D-alanine + 24 ATP + Stearoyllipoteichoic acid (n=24), linked, unsubstituted -> 24 AMP + 24 Water + 24 Diphosphate + Stearoyllipoteichoic acid (n=24), linked, D-alanine substituted | cytosol | - | 1042156.7.peg.1663 | -
stearoyl-lipoteichoic acid synthesis (n=24), linked, N-acetylglucosamine substituted | Stearoyllipoteichoic acid (n=24), linked, unsubstituted + 24 UDP-N-acetyl-alpha-D-glucosamine(2-) <-> 24 proton + Stearoyllipoteichoic acid (n=24), linked, N-acetyl-D-glucosamine + 24 UDP | cytosol | 2.7.8.- | - | -
Tetradecanoyl-CoA(myristoyl)-glycerol-3-phosphate O-acyltransferase | Glycerol 3-phosphate + Tetradecanoyl-CoA (n-C14:0CoA) <-> 1-tetradecanoyl-sn-glycerol 3-phosphate + Coenzyme A | cytosol | - | 1042156.7.peg.2227 and 1042156.7.peg.2199 | -
DTDP-4-Dehydrorhamnose 3, 5-Epimerase | dTDP-4-dehydro-6-deoxy-alpha-D-glucose(2-) -> dTDP-4-dehydro-6-deoxy-L-mannose(2-) | cytosol | 5.1.3.13 | 1042156.7.peg.2658 | -
anteisoheptadecanoyl-lipoteichoic acid synthesis (n=24), linked, unsubstituted | 24 CDPglycerol + Diglucosyl-1,2 dianteisoheptadecanoylglycerol <-> Anteisoheptadecanoyllipoteichoic acid (n=24), linked, unsubstituted + 24 CMP + 24 proton | cytosol | 2.7.8.12 | - | -
Anteisoheptadecanoyl-lipoteichoic acid synthesis n=24 linked glucose substituted | Anteisoheptadecanoyllipoteichoic acid (n=24), linked, unsubstituted + 24 UDPglucose <-> Anteisoheptadecanoyllipoteichoic acid (n=24), linked, glucose substituted + 24 proton + 24 UDP | cytosol | - | - | -
Anteisoheptadecanoyl-lipoteichoic acid synthesis n=24 unlinked D-alanine substituted | Anteisoheptadecanoyllipoteichoic acid (n=24), linked, unsubstituted + 24 D-alanine + 24 ATP -> Anteisoheptadecanoyllipoteichoic acid (n=24), linked, D-alanine substituted + 24 AMP + 24 Water + 24 Diphosphate | cytosol | - | 1042156.7.peg.1663 | -
anteisoheptadecanoyl-lipoteichoic acid synthesis (n=24), linked, N-acetylglucosamine substituted | Anteisoheptadecanoyllipoteichoic acid (n=24), linked, unsubstituted + 24 UDP-N-acetyl-alpha-D-glucosamine(2-) <-> Anteisoheptadecanoyllipoteichoic acid (n=24), linked, N-acetyl-D-glucosamine + 24 proton + 24 UDP | cytosol | 2.7.8.- | - | -
Myristoyl-lipoteichoic acid synthesis n=24 unlinked D-alanine substituted | 24 D-alanine + 24 ATP + Myristoyllipoteichoic acid (n=24), linked, unsubstituted -> 24 AMP + 24 Water + Myristoyllipoteichoic acid (n=24), linked, D-alanine substituted + 24 Diphosphate | cytosol | - | 1042156.7.peg.1663 | -
Palmitoyl-lipoteichoic acid synthesis n=24 unlinked D-alanine substituted | 24 D-alanine + 24 ATP + Palmitoyllipoteichoic acid (n=24), linked, unsubstituted -> 24 AMP + 24 Water + Palmitoyllipoteichoic acid (n=24), linked, D-alanine substituted + 24 Diphosphate | cytosol | - | 1042156.7.peg.1663 | -
Anteisopentadecanoyl-lipoteichoic acid synthesis n=24 unlinked D-alanine substituted | Anteisopentadecanoyllipoteichoic acid (n=24), linked, unsubstituted + 24 D-alanine + 24 ATP -> Anteisopentadecanoyllipoteichoic acid (n=24), linked, D-alanine substituted + 24 AMP + 24 Water + 24 Diphosphate | cytosol | - | 1042156.7.peg.1663 | -
Isotetradecanoyl-lipoteichoic acid synthesis n=24 unlinked D-alanine substituted | 24 D-alanine + 24 ATP + Isotetradecanoyllipoteichoic acid (n=24), linked, unsubstituted -> 24 AMP + 24 Water + Isotetradecanoyllipoteichoic acid (n=24), linked, D-alanine substituted + 24 Diphosphate | cytosol | - | 1042156.7.peg.1663 | -
Isopentadecanoyl-lipoteichoic acid synthesis n=24 unlinked D-alanine substituted | 24 D-alanine + 24 ATP + Isopentadecanoyllipoteichoic acid (n=24), linked, unsubstituted -> 24 AMP + 24 Water + Isopentadecanoyllipoteichoic acid (n=24), linked, D-alanine substituted + 24 Diphosphate | cytosol | - | 1042156.7.peg.1663 | -
Isohexadecanoyl-lipoteichoic acid synthesis n=24 unlinked D-alanine substituted | 24 D-alanine + 24 ATP + Isohexadecanoyllipoteichoic acid (n=24), linked, unsubstituted -> 24 AMP + 24 Water + Isohexadecanoyllipoteichoic acid (n=24), linked, D-alanine substituted + 24 Diphosphate | cytosol | - | 1042156.7.peg.1663 | -
UDP-N-acetylenolpyruvoylglucosamine reductase | proton + Nicotinamide adenine dinucleotide phosphate - reduced + UDP-N-acetyl-3-O-(1-carboxyvinyl)-D-glucosamine -> Nicotinamide adenine dinucleotide phosphate + UDP-N-acetylmuramate | cytosol | 1.1.1.158 | 1042156.7.peg.1386 | -
Undecaprenyl diphosphate synthase | Farnesyl diphosphate + 8 Isopentenyl diphosphate -> 8 Diphosphate + Undecaprenyl diphosphate | cytosol | 2.5.1.31 | - | -

Genes: 1042156.7.peg.1663, 1042156.7.peg.1665, 1042156.7.peg.1666, 1042156.7.peg.1664, 1042156.7.peg.1133, 1042156.4.2502_4_5.peg, 1042156.7.peg.391, 1042156.7.peg.2227, 1042156.7.peg.2199, 1042156.7.peg.258, 1042156.7.peg.927, 1042156.7.peg.1395, 1042156.4.1221_3.peg, 1042156.4.201_3.peg, 1042156.7.peg.2658, 1042156.7.peg.101, 1042156.7.peg.800, 1042156.7.peg.257, 1042156.7.peg.1227, 1042156.7.peg.1386, 1042156.7.peg.2481, 1042156.7.peg.936

Subsystem: Cell wall biosynthesis